Carbon metabolism - Bacillus shivajii
KEGG pathway bshi01200
Organism: Bacillus shivajii (Prokaryotes > Bacteria > Bacilli > Bacillus)
Projected from a reference pathway through KEGG orthologs, so not all of it need apply to this organism.
Only part of this genome's gene assignments is listed here.
Class: Pathway map

Carbon metabolism is the most basic aspect of life. This map presents an overall view of central carbon metabolism, where the number of carbons is shown for each compound denoted by a circle, excluding a cofactor (CoA, CoM, THF, or THMPT) that is replaced by an asterisk. The map contains carbon utilization pathways of glycolysis (map00010), pentose phosphate pathway (map00030), and citrate cycle (map00020), and six known carbon fixation pathways (map00710 and map00720) as well as some pathways of methane metabolism (map00680). The six carbon fixation pathways are: (1) reductive pentose phosphate cycle (Calvin cycle) in plants and cyanobacteria that perform oxygenic photosynthesis, (2) reductive citrate cycle in photosynthetic green sulfur bacteria and some chemolithoautotrophs, (3) 3-hydroxypropionate bi-cycle in photosynthetic green nonsulfur bacteria, two variants of 4-hydroxybutyrate pathways in Crenarchaeota called (4) hydroxypropionate-hydroxybutyrate cycle and (5) dicarboxylate-hydroxybutyrate cycle, and (6) reductive acetyl-CoA pathway in methanogenic bacteria.

Glycolysis (Embden-Meyerhof pathway), glucose => pyruvate (module M00001, complete in this genome):
Step 1: alpha-D-Glucose => alpha-D-Glucose 6-phosphate. ATP + alpha-D-Glucose <=> ADP + alpha-D-Glucose 6-phosphate (R01786, EC 2.7.1.2). Catalysed by glucokinase: LGQ02_02210, LGQ02_07340, LGQ02_18765.
Step 2: alpha-D-Glucose 6-phosphate <=> D-Fructose 6-phosphate (R13199, EC 5.3.1.9). Catalysed by glucose-6-phosphate isomerase: LGQ02_16960.
Step 3: D-Fructose 6-phosphate => D-Fructose 1,6-bisphosphate. ATP + D-Fructose 6-phosphate <=> ADP + D-Fructose 1,6-bisphosphate (R00756, EC 2.7.1.11). Catalysed by 6-phosphofructokinase 1: pfkA (LGQ02_15615).
Step 4: D-Fructose 1,6-bisphosphate <=> Glycerone phosphate + D-Glyceraldehyde 3-phosphate (R01068, EC 4.1.2.13). Catalysed by fructose-bisphosphate aldolase, class II: fba (LGQ02_20085).
Step 5: Glycerone phosphate <=> D-Glyceraldehyde 3-phosphate. D-Glyceraldehyde 3-phosphate <=> Glycerone phosphate (R01015, EC 5.3.1.1). Catalysed by triosephosphate isomerase (TIM): tpiA (LGQ02_17705), tpiA (LGQ02_18570).
Step 6: D-Glyceraldehyde 3-phosphate <=> 3-Phospho-D-glyceroyl phosphate. D-Glyceraldehyde 3-phosphate + Orthophosphate + NAD+ <=> 3-Phospho-D-glyceroyl phosphate + NADH + H+ (R01061, EC 1.2.1.12, 1.2.1.59). Catalysed by glyceraldehyde 3-phosphate dehydrogenase (phosphorylating): gap (LGQ02_17715); glyceraldehyde-3-phosphate dehydrogenase (NAD(P)+) (phosphorylating): LGQ02_15540. Alternatively: D-Glyceraldehyde 3-phosphate + Orthophosphate + NADP+ <=> 3-Phospho-D-glyceroyl phosphate + NADPH + H+ (R01063, EC 1.2.1.59). Catalysed by glyceraldehyde-3-phosphate dehydrogenase (NAD(P)+) (phosphorylating): LGQ02_15540.
Step 7: 3-Phospho-D-glyceroyl phosphate <=> 3-Phospho-D-glycerate. ATP + 3-Phospho-D-glycerate <=> ADP + 3-Phospho-D-glyceroyl phosphate (R01512, EC 2.7.2.3). Catalysed by phosphoglycerate kinase: LGQ02_17710.
Step 8: 3-Phospho-D-glycerate <=> 2-Phospho-D-glycerate. 2-Phospho-D-glycerate <=> 3-Phospho-D-glycerate (R01518, EC 5.4.2.11, 5.4.2.12). Catalysed by 2,3-bisphosphoglycerate-dependent phosphoglycerate mutase: LGQ02_14850, LGQ02_16365; 2,3-bisphosphoglycerate-independent phosphoglycerate mutase: gpmI (LGQ02_17700).
Step 9: 2-Phospho-D-glycerate <=> Phosphoenolpyruvate. 2-Phospho-D-glycerate <=> Phosphoenolpyruvate + H2O (R00658, EC 4.2.1.11). Catalysed by enolase 1/2/3: eno (LGQ02_17695).
Step 10: Phosphoenolpyruvate => Pyruvate. ATP + Pyruvate <=> ADP + Phosphoenolpyruvate (R00200, EC 2.7.1.40). Catalysed by pyruvate kinase: pyk (LGQ02_15610).

Citrate cycle, second carbon oxidation, 2-oxoglutarate => oxaloacetate (module M00011, complete in this genome):
Step 1: 2-Oxoglutarate + Enzyme N6-(lipoyl)lysine => [Dihydrolipoyllysine-residue succinyltransferase] S-succinyldihydrolipoyllysine. 2-Oxoglutarate + Thiamin diphosphate <=> 3-Carboxy-1-hydroxypropyl-ThPP + CO2 (R00621, EC 1.2.4.2). Catalysed by 2-oxoglutarate dehydrogenase E1 component: LGQ02_09255. Then: 3-Carboxy-1-hydroxypropyl-ThPP + Enzyme N6-(lipoyl)lysine <=> [Dihydrolipoyllysine-residue succinyltransferase] S-succinyldihydrolipoyllysine + Thiamin diphosphate (R03316, EC 1.2.4.2). Catalysed by 2-oxoglutarate dehydrogenase E1 component: LGQ02_09255. Alternatively: 2-Oxoglutarate + Enzyme N6-(lipoyl)lysine <=> [Dihydrolipoyllysine-residue succinyltransferase] S-succinyldihydrolipoyllysine + CO2 (R01700, EC 1.2.4.2). Catalysed by 2-oxoglutarate dehydrogenase E1 component: LGQ02_09255.
Step 2: [Dihydrolipoyllysine-residue succinyltransferase] S-succinyldihydrolipoyllysine => Succinyl-CoA + Enzyme N6-(dihydrolipoyl)lysine. Succinyl-CoA + Enzyme N6-(dihydrolipoyl)lysine <=> CoA + [Dihydrolipoyllysine-residue succinyltransferase] S-succinyldihydrolipoyllysine (R02570, EC 2.3.1.61). Catalysed by 2-oxoglutarate dehydrogenase E2 component (dihydrolipoamide succinyltransferase): odhB (LGQ02_09260).
Step 3: Enzyme N6-(dihydrolipoyl)lysine => Enzyme N6-(lipoyl)lysine. Enzyme N6-(dihydrolipoyl)lysine + NAD+ <=> Enzyme N6-(lipoyl)lysine + NADH + H+ (R07618, EC 1.8.1.4). Catalysed by dihydrolipoyl dehydrogenase: lpdA (LGQ02_06835), lpdA (LGQ02_07705), lpdA (LGQ02_13585).
- Alternative to steps 1-2: 2-Oxoglutarate <=> Succinyl-CoA. 2 Reduced ferredoxin + Succinyl-CoA + CO2 + 2 H+ <=> 2 Oxidized ferredoxin + 2-Oxoglutarate + CoA (R01197, EC 1.2.7.11, 1.2.7.3). Catalysed by 2-oxoglutarate/2-oxoacid ferredoxin oxidoreductase subunit alpha: LGQ02_12335, LGQ02_18650; 2-oxoglutarate/2-oxoacid ferredoxin oxidoreductase subunit beta: LGQ02_12330, LGQ02_18655; 2-oxoglutarate ferredoxin oxidoreductase subunit delta: LGQ02_18645; 2-oxoglutarate ferredoxin oxidoreductase subunit gamma: LGQ02_18660.
Step 4: Succinyl-CoA <=> Succinate. ATP + Succinate + CoA <=> ADP + Orthophosphate + Succinyl-CoA (R00405, EC 6.2.1.5). Catalysed by succinyl-CoA synthetase alpha subunit: sucD (LGQ02_12780); succinyl-CoA synthetase beta subunit: sucC (LGQ02_12785).
Step 5: Succinate <=> Fumarate. Quinone + Succinate <=> Hydroquinone + Fumarate (R02164, EC 1.3.5.1). Catalysed by succinate dehydrogenase flavoprotein subunit: sdhA (LGQ02_15195); succinate dehydrogenase iron-sulfur subunit: sdhB (LGQ02_15190).
Step 6: Fumarate <=> (S)-Malate. (S)-Malate <=> Fumarate + H2O (R01082, EC 4.2.1.2). Catalysed by fumarate hydratase, class I: LGQ02_04620; fumarate hydratase, class II: fumC (LGQ02_09180), LGQ02_11065.
Step 7: (S)-Malate => Oxaloacetate. (S)-Malate + NAD+ <=> Oxaloacetate + NADH + H+ (R00342, EC 1.1.1.37). Catalysed by malate dehydrogenase: mdh (LGQ02_15580). Alternatively: (S)-Malate + Quinone <=> Oxaloacetate + Hydroquinone (R00361, EC 1.1.5.4). Catalysed by malate dehydrogenase (quinone): LGQ02_20900.

Pentose phosphate pathway, non-oxidative phase, fructose-6P => ribose-5P (module M00007, complete in this genome):
Step 1: D-Fructose 6-phosphate + D-Glyceraldehyde 3-phosphate <=> D-Erythrose 4-phosphate + D-Xylulose 5-phosphate (R01067, EC 2.2.1.1). Catalysed by transketolase: tkt (LGQ02_12215).
Step 2: D-Erythrose 4-phosphate + D-Fructose 6-phosphate <=> Sedoheptulose 7-phosphate + D-Glyceraldehyde 3-phosphate. Sedoheptulose 7-phosphate + D-Glyceraldehyde 3-phosphate <=> D-Erythrose 4-phosphate + D-Fructose 6-phosphate (R08575, EC 2.2.1.2). Catalysed by transaldolase: fsa (LGQ02_20080).
Step 3: Sedoheptulose 7-phosphate + D-Glyceraldehyde 3-phosphate <=> D-Ribose 5-phosphate + D-Xylulose 5-phosphate (R01641, EC 2.2.1.1). Catalysed by transketolase: tkt.
Step 4: D-Xylulose 5-phosphate <=> D-Ribulose 5-phosphate. D-Ribulose 5-phosphate <=> D-Xylulose 5-phosphate (R01529, EC 5.1.3.1). Catalysed by ribulose-phosphate 3-epimerase: rpe (LGQ02_13030).
Step 5: D-Ribulose 5-phosphate <=> D-Ribose 5-phosphate. D-Ribose 5-phosphate <=> D-Ribulose 5-phosphate (R01056, EC 5.3.1.6). Catalysed by ribose 5-phosphate isomerase B: LGQ02_18565, rpiB (LGQ02_19995).

Formaldehyde assimilation, ribulose monophosphate pathway (module M00345, complete in this genome):
Step 1: D-Ribulose 5-phosphate + Formaldehyde <=> D-arabino-Hex-3-ulose 6-phosphate (R05338, EC 4.1.2.43). Catalysed by 3-hexulose-6-phosphate synthase: hxlA (LGQ02_03485).
Step 2: D-arabino-Hex-3-ulose 6-phosphate <=> D-Fructose 6-phosphate (R05339, EC 5.3.1.27). Catalysed by 6-phospho-3-hexuloisomerase: hxlB (LGQ02_03490).
Step 3: D-Fructose 6-phosphate => D-Fructose 1,6-bisphosphate. Reaction R00756 (pfkA), as in step 3 of module M00001.
Step 4: D-Fructose 1,6-bisphosphate <=> D-Glyceraldehyde 3-phosphate. Reaction R01068 (fba), as in step 4 of module M00001.

Glyoxylate cycle (module M00012, complete in this genome):
Step 1: Acetyl-CoA + Oxaloacetate <=> Citrate. Citrate + CoA <=> Acetyl-CoA + H2O + Oxaloacetate (R00351, EC 2.3.3.5). Catalysed by 2-methylcitrate synthase: citZ (LGQ02_15590).
Step 2: Citrate => cis-Aconitate. Citrate <=> cis-Aconitate + H2O (R01325, EC 4.2.1.3). Catalysed by aconitate hydratase A / 2-methylisocitrate dehydratase: acnA (LGQ02_12025).
Step 3: cis-Aconitate => Isocitrate. Isocitrate <=> cis-Aconitate + H2O (R01900, EC 4.2.1.3). Catalysed by aconitate hydratase A / 2-methylisocitrate dehydratase: acnA.
Step 4: Isocitrate => Glyoxylate. Isocitrate <=> Succinate + Glyoxylate (R00479, EC 4.1.3.1). Catalysed by isocitrate/methylisocitrate lyase: aceA (LGQ02_20650).
Step 5: Acetyl-CoA + Glyoxylate <=> (S)-Malate. (S)-Malate + CoA <=> Acetyl-CoA + H2O + Glyoxylate (R00472, EC 2.3.3.9). Catalysed by malate synthase: LGQ02_20660.
Step 6: (S)-Malate <=> Oxaloacetate. Reaction R00342 (mdh), as in step 7 of module M00011.

Glycine cleavage system (module M00621, complete in this genome):
Step 1: Glycine + Lipoylprotein <=> [Protein]-S8-aminomethyldihydrolipoyllysine + CO2 (R03425, EC 1.4.4.2). Catalysed by glycine cleavage system P protein (glycine dehydrogenase) subunit 1: gcvPA (LGQ02_07460); glycine cleavage system P protein (glycine dehydrogenase) subunit 2: gcvPB (LGQ02_07465).
Step 2: [Protein]-S8-aminomethyldihydrolipoyllysine + Tetrahydrofolate <=> Dihydrolipoylprotein + 5,10-Methylenetetrahydrofolate + Ammonia (R04125, EC 2.1.2.10). Catalysed by glycine cleavage system T protein (aminomethyltransferase): gcvT (LGQ02_07455).
Step 3: Dihydrolipoylprotein => Lipoylprotein. Dihydrolipoylprotein + NAD+ <=> Lipoylprotein + NADH + H+ (R03815, EC 1.8.1.4). Catalysed by dihydrolipoyl dehydrogenase: lpdA.
Step 4: From the substrate of step 2: Glycine + Tetrahydrofolate => Ammonia + 5,10-Methylenetetrahydrofolate. Glycine + Tetrahydrofolate + NAD+ <=> 5,10-Methylenetetrahydrofolate + Ammonia + CO2 + NADH + H+ (R01221, EC 1.4.1.27). Catalysed by glycine cleavage system P protein (glycine dehydrogenase) subunit 1: gcvPA; glycine cleavage system P protein (glycine dehydrogenase) subunit 2: gcvPB; dihydrolipoyl dehydrogenase: lpdA; glycine cleavage system T protein (aminomethyltransferase): gcvT; glycine cleavage system H protein: gcvH (LGQ02_17425).

Citrate cycle, first carbon oxidation, oxaloacetate => 2-oxoglutarate (module M00010, complete in this genome):
Step 1: Oxaloacetate + Acetyl-CoA <=> Citrate. Reaction R00351 (citZ), as in step 1 of module M00012.
Step 2: Citrate => Isocitrate. Reaction R01325 (acnA), as in step 2 of module M00012. Then: Reaction R01900 (acnA), as in step 3 of module M00012. Alternatively: Citrate <=> Isocitrate (R01324, EC 4.2.1.3). Catalysed by aconitate hydratase A / 2-methylisocitrate dehydratase: acnA.
Step 3: Isocitrate => 2-Oxoglutarate. Isocitrate + NADP+ <=> Oxalosuccinate + NADPH + H+ (R01899, EC 1.1.1.42). Catalysed by isocitrate dehydrogenase: LGQ02_04670, icd (LGQ02_15585). Then: Oxalosuccinate <=> 2-Oxoglutarate + CO2 (R00268, EC 1.1.1.42). Catalysed by isocitrate dehydrogenase: LGQ02_04670, icd. Alternatively: Isocitrate + NADP+ <=> 2-Oxoglutarate + CO2 + NADPH + H+ (R00267, EC 1.1.1.42). Catalysed by isocitrate dehydrogenase: LGQ02_04670, icd.

Cysteine biosynthesis, serine => cysteine (module M00021, complete in this genome):
Step 1: L-Serine => O-Acetyl-L-serine. L-Serine + Acetyl-CoA <=> O-Acetyl-L-serine + CoA (R00586, EC 2.3.1.30). Catalysed by serine O-acetyltransferase: cysE (LGQ02_00635).
Step 2: O-Acetyl-L-serine + Hydrogen sulfide => L-Cysteine. O-Acetyl-L-serine + Hydrogen sulfide <=> L-Cysteine + Acetate (R00897, EC 2.5.1.47). Catalysed by cysteine synthase: cysK (LGQ02_06970), cysK (LGQ02_16015).

Phosphate acetyltransferase-acetate kinase pathway, acetyl-CoA => acetate (module M00579, complete in this genome):
Step 1: Acetyl-CoA <=> Acetyl phosphate. Acetyl-CoA + Orthophosphate <=> CoA + Acetyl phosphate (R00230, EC 2.3.1.8). Catalysed by phosphate acetyltransferase: pta (LGQ02_20245).
Step 2: Acetyl phosphate <=> Acetate. ATP + Acetate <=> ADP + Acetyl phosphate (R00315, EC 2.7.2.1). Catalysed by acetate kinase: LGQ02_15720.

Reductive pentose phosphate cycle (Calvin cycle) (module M00165, partly present):
Step 1: CO2 + D-Ribulose 1,5-bisphosphate => 3-Phospho-D-glycerate. Reaction R00024.
Step 2: 3-Phospho-D-glycerate <=> 3-Phospho-D-glyceroyl phosphate. Reaction R01512 (LGQ02_17710), as in step 7 of module M00001.
Step 3: 3-Phospho-D-glyceroyl phosphate <=> D-Glyceraldehyde 3-phosphate. Reaction R01061 (gap, LGQ02_15540), as in step 6 of module M00001. Alternatively: Reaction R01063 (LGQ02_15540), as in step 6 of module M00001.
Step 4: D-Glyceraldehyde 3-phosphate <=> Glycerone phosphate. Reaction R01015 (tpiA), as in step 5 of module M00001.
Step 5: D-Glyceraldehyde 3-phosphate + Glycerone phosphate <=> D-Fructose 1,6-bisphosphate. Reaction R01068 (fba), as in step 4 of module M00001.
Step 6: D-Fructose 1,6-bisphosphate => D-Fructose 6-phosphate. D-Fructose 1,6-bisphosphate + H2O <=> D-Fructose 6-phosphate + Orthophosphate (R00762, EC 3.1.3.11). Catalysed by fructose-1,6-bisphosphatase II: glpX (LGQ02_17275), glpX (LGQ02_20070).
Step 7: D-Fructose 6-phosphate + D-Glyceraldehyde 3-phosphate <=> D-Erythrose 4-phosphate + D-Xylulose 5-phosphate. Reaction R01067 (tkt), as in step 1 of module M00007.
Step 8: D-Erythrose 4-phosphate + Glycerone phosphate => Sedoheptulose 1,7-bisphosphate. Sedoheptulose 1,7-bisphosphate <=> Glycerone phosphate + D-Erythrose 4-phosphate (R01829, EC 4.1.2.13). Catalysed by fructose-bisphosphate aldolase, class II: fba.
Step 9: From the product of step 7: D-Erythrose 4-phosphate + D-Fructose 6-phosphate <=> Sedoheptulose 7-phosphate + D-Glyceraldehyde 3-phosphate. Reaction R08575 (fsa), as in step 2 of module M00007.
Step 10: From the product of step 8: Sedoheptulose 1,7-bisphosphate => Sedoheptulose 7-phosphate. Reaction R01845.
Step 11: Sedoheptulose 7-phosphate + D-Glyceraldehyde 3-phosphate <=> D-Ribose 5-phosphate + D-Xylulose 5-phosphate. Reaction R01641 (tkt), as in step 3 of module M00007.
Step 12: D-Ribose 5-phosphate <=> D-Ribulose 5-phosphate. Reaction R01056 (LGQ02_18565, rpiB), as in step 5 of module M00007.
Step 13: From the product of step 11: D-Xylulose 5-phosphate <=> D-Ribulose 5-phosphate. Reaction R01529 (rpe), as in step 4 of module M00007.
Step 14: D-Ribulose 5-phosphate => D-Ribulose 1,5-bisphosphate. Reaction R01523.

Pentose phosphate pathway (Pentose phosphate cycle) (module M00004, partly present):
Step 1: beta-D-Glucose 6-phosphate => D-Glucono-1,5-lactone 6-phosphate. beta-D-Glucose 6-phosphate + NADP+ <=> D-Glucono-1,5-lactone 6-phosphate + NADPH + H+ (R02736, EC 1.1.1.363, 1.1.1.49). Catalysed by glucose-6-phosphate 1-dehydrogenase: zwf (LGQ02_06105). Alternatively: beta-D-Glucose 6-phosphate + NAD+ <=> D-Glucono-1,5-lactone 6-phosphate + NADH + H+ (R10907, EC 1.1.1.363). Catalysed by glucose-6-phosphate 1-dehydrogenase: zwf.
Step 2: D-Glucono-1,5-lactone 6-phosphate => 6-Phospho-D-gluconate. Reaction R02035.
Step 3: 6-Phospho-D-gluconate => D-Ribulose 5-phosphate. 6-Phospho-D-gluconate + NADP+ <=> D-Ribulose 5-phosphate + CO2 + NADPH + H+ (R01528, EC 1.1.1.44). Catalysed by 6-phosphogluconate dehydrogenase: gndA (LGQ02_06095). Alternatively: 6-Phospho-D-gluconate + NAD+ <=> D-Ribulose 5-phosphate + CO2 + NADH + H+ (R10221, EC 1.1.1.343). Catalysed by 6-phosphogluconate dehydrogenase: gndA.
Step 4: D-Ribulose 5-phosphate <=> D-Xylulose 5-phosphate. Reaction R01529 (rpe), as in step 4 of module M00007.
Step 5: From the product of step 3: D-Ribulose 5-phosphate <=> D-Ribose 5-phosphate. Reaction R01056 (LGQ02_18565, rpiB), as in step 5 of module M00007.
Step 6: D-Ribose 5-phosphate + D-Xylulose 5-phosphate <=> Sedoheptulose 7-phosphate + D-Glyceraldehyde 3-phosphate. Reaction R01641 (tkt), as in step 3 of module M00007.
Step 7: Sedoheptulose 7-phosphate + D-Glyceraldehyde 3-phosphate <=> D-Erythrose 4-phosphate + D-Fructose 6-phosphate. Reaction R08575 (fsa), as in step 2 of module M00007.
Step 8: D-Erythrose 4-phosphate + D-Xylulose 5-phosphate <=> D-Fructose 6-phosphate + D-Glyceraldehyde 3-phosphate. Reaction R01067 (tkt), as in step 1 of module M00007.
Step 9: D-Fructose 6-phosphate <=> alpha-D-Glucose 6-phosphate. Reaction R13199 (LGQ02_16960), as in step 2 of module M00001.
Step 10: alpha-D-Glucose 6-phosphate <=> beta-D-Glucose 6-phosphate (R02739, EC 5.3.1.9). Catalysed by glucose-6-phosphate isomerase: LGQ02_16960.

Reductive citrate cycle (Arnon-Buchanan cycle) (module M00173, partly present):
Step 1: Acetyl-CoA <=> Pyruvate. 2 Reduced ferredoxin + Acetyl-CoA + CO2 + 2 H+ <=> 2 Oxidized ferredoxin + Pyruvate + CoA (R01196, EC 1.2.7.1, 1.2.7.11). Catalysed by pyruvate ferredoxin oxidoreductase alpha subunit: LGQ02_11825; pyruvate ferredoxin oxidoreductase gamma subunit: LGQ02_11820; 2-oxoglutarate/2-oxoacid ferredoxin oxidoreductase subunit alpha: LGQ02_12335, LGQ02_18650; 2-oxoglutarate/2-oxoacid ferredoxin oxidoreductase subunit beta: LGQ02_12330, LGQ02_18655.
Step 2: Pyruvate => Phosphoenolpyruvate. Reaction R00199 or R00206.
Step 3: Phosphoenolpyruvate => Oxaloacetate. Orthophosphate + Oxaloacetate <=> H2O + Phosphoenolpyruvate + CO2 (R00345, EC 4.1.1.31). Catalysed by phosphoenolpyruvate carboxylase: ppc (LGQ02_05055).
- Alternative to steps 2-3: Pyruvate => Oxaloacetate. ATP + Pyruvate + HCO3- <=> ADP + Orthophosphate + Oxaloacetate (R00344, EC 6.4.1.1). Catalysed by pyruvate carboxylase: pyc (LGQ02_13480).
Step 4: Oxaloacetate <=> (S)-Malate. Reaction R00342 (mdh), as in step 7 of module M00011.
Step 5: (S)-Malate <=> Fumarate. Reaction R01082 (LGQ02_04620, fumC, LGQ02_11065), as in step 6 of module M00011.
Step 6: Fumarate <=> Succinate. Reaction R02164 (sdhA, sdhB), as in step 5 of module M00011.
Step 7: Succinate <=> Succinyl-CoA. Reaction R00405 (sucD, sucC), as in step 4 of module M00011.
Step 8: Succinyl-CoA <=> 2-Oxoglutarate. Reaction R01197 (LGQ02_12335, LGQ02_18650, LGQ02_12330, LGQ02_18655, LGQ02_18645, LGQ02_18660), as in the alternative to steps 1-2 of module M00011.
Step 9: 2-Oxoglutarate <=> Isocitrate. Reaction R00267 (LGQ02_04670, icd), as in step 3 of module M00010.
Step 10: Isocitrate => cis-Aconitate. Reaction R01900 (acnA), as in step 3 of module M00012.
Step 11: cis-Aconitate => Citrate. Reaction R01325 (acnA), as in step 2 of module M00012.
Step 12: Citrate => (3S)-Citryl-CoA. Reaction R01322.
Step 13: (3S)-Citryl-CoA => Oxaloacetate + Acetyl-CoA. Reaction R00354.

Semi-phosphorylative Entner-Doudoroff pathway, gluconate => glycerate-3P (module M00308, partly present):
Step 1: D-Gluconic acid => 2-Dehydro-3-deoxy-D-gluconate. Reaction R01538.
Step 2: 2-Dehydro-3-deoxy-D-gluconate => 2-Dehydro-3-deoxy-6-phospho-D-gluconate. ATP + 2-Dehydro-3-deoxy-D-gluconate <=> ADP + 2-Dehydro-3-deoxy-6-phospho-D-gluconate (R01541, EC 2.7.1.45). Catalysed by 2-dehydro-3-deoxygluconokinase: LGQ02_03480, LGQ02_19250.
Step 3: 2-Dehydro-3-deoxy-6-phospho-D-gluconate <=> D-Glyceraldehyde 3-phosphate + Pyruvate (R05605, EC 4.1.2.14). Catalysed by 2-dehydro-3-deoxyphosphogluconate aldolase / (4S)-4-hydroxy-2-oxoglutarate aldolase: LGQ02_03520, LGQ02_19245.
Step 4: D-Glyceraldehyde 3-phosphate <=> 3-Phospho-D-glyceroyl phosphate. Reaction R01061 (gap, LGQ02_15540), as in step 6 of module M00001. Alternatively: Reaction R01063 (LGQ02_15540), as in step 6 of module M00001.
Step 5: 3-Phospho-D-glyceroyl phosphate <=> 3-Phospho-D-glycerate. Reaction R01512 (LGQ02_17710), as in step 7 of module M00001.

Propanoyl-CoA metabolism, propanoyl-CoA => succinyl-CoA (module M00741, partly present):
Step 1: Propanoyl-CoA => (S)-Methylmalonyl-CoA. ATP + Propanoyl-CoA + HCO3- <=> ADP + Orthophosphate + (S)-Methylmalonyl-CoA (R01859, EC 6.4.1.3). Catalysed by propionyl-CoA carboxylase beta subunit: LGQ02_07770.
Step 2: (S)-Methylmalonyl-CoA => (R)-Methylmalonyl-CoA. (R)-Methylmalonyl-CoA <=> (S)-Methylmalonyl-CoA (R02765, EC 5.1.99.1). Catalysed by methylmalonyl-CoA/ethylmalonyl-CoA epimerase: LGQ02_09415.
Step 3: (R)-Methylmalonyl-CoA <=> Succinyl-CoA (R00833, EC 5.4.99.2). Catalysed by methylmalonyl-CoA mutase, N-terminal domain: LGQ02_07760; methylmalonyl-CoA mutase, C-terminal domain: mce (LGQ02_07765).

Serine biosynthesis, glycerate-3P => serine (module M00020, partly present):
Step 1: 3-Phospho-D-glycerate => 3-Phosphonooxypyruvate. 3-Phospho-D-glycerate + NAD+ <=> 3-Phosphonooxypyruvate + NADH + H+ (R01513, EC 1.1.1.95). Catalysed by D-3-phosphoglycerate dehydrogenase / 2-oxoglutarate reductase: LGQ02_03410, serA (LGQ02_16750).
Step 2: 3-Phosphonooxypyruvate => O-Phospho-L-serine. Reaction R04173.
Step 3: O-Phospho-L-serine => L-Serine. O-Phospho-L-serine + H2O <=> L-Serine + Orthophosphate (R00582, EC 3.1.3.3). Catalysed by phosphoserine phosphatase: LGQ02_10395.

Further reactions:
- Acetyl-CoA => Malonyl-CoA. ATP + Acetyl-CoA + HCO3- <=> ADP + Orthophosphate + Malonyl-CoA (R00742, EC 6.4.1.2). Catalysed by acetyl-CoA carboxylase, biotin carboxylase subunit: LGQ02_05830, accC (LGQ02_07595); acetyl-CoA carboxylase carboxyl transferase subunit alpha: accA (LGQ02_15620); acetyl-CoA carboxylase carboxyl transferase subunit beta: accD (LGQ02_15625); acetyl-CoA carboxylase biotin carboxyl carrier protein: accB (LGQ02_07590).
- Crotonoyl-CoA <=> (S)-3-Hydroxybutanoyl-CoA. (S)-3-Hydroxybutanoyl-CoA <=> Crotonoyl-CoA + H2O (R03026, EC 4.2.1.150). Catalysed by short-chain-enoyl-CoA hydratase: LGQ02_05845.
- (S)-3-Hydroxybutanoyl-CoA <=> Acetoacetyl-CoA. (S)-3-Hydroxybutanoyl-CoA + NAD+ <=> Acetoacetyl-CoA + NADH + H+ (R01975, EC 1.1.1.35). Catalysed by 3-hydroxyacyl-CoA dehydrogenase: LGQ02_17450.
- Acetoacetyl-CoA <=> Acetyl-CoA. 2 Acetyl-CoA <=> CoA + Acetoacetyl-CoA (R00238, EC 2.3.1.9). Catalysed by acetyl-CoA C-acetyltransferase: LGQ02_20145.
- (2S)-Ethylmalonyl-CoA <=> (2R)-Ethylmalonyl-CoA (R09979, EC 5.1.99.1). Catalysed by methylmalonyl-CoA/ethylmalonyl-CoA epimerase: LGQ02_09415.
- Glycine => L-Serine. 5,10-Methylenetetrahydrofolate + Glycine + H2O <=> Tetrahydrofolate + L-Serine (R00945, EC 2.1.2.1). Catalysed by glycine hydroxymethyltransferase: LGQ02_19985.
- (S)-Malate <=> Pyruvate. (S)-Malate + NAD+ <=> Pyruvate + CO2 + NADH + H+ (R00214, EC 1.1.1.38). Catalysed by malate dehydrogenase (oxaloacetate-decarboxylating): LGQ02_12115, LGQ02_15635.
- Acetate => Acetyl-CoA. ATP + Acetate + CoA <=> AMP + Diphosphate + Acetyl-CoA (R00235, EC 6.2.1.1). Catalysed by acetyl-CoA synthetase: acsA (LGQ02_09170), acsA (LGQ02_16260), acsA (LGQ02_16785).
- Formate + Tetrahydrofolate => 10-Formyltetrahydrofolate. Tetrahydrofolate + Formate + ATP <=> ADP + Orthophosphate + 10-Formyltetrahydrofolate (R00943, EC 6.3.4.3). Catalysed by formate--tetrahydrofolate ligase: LGQ02_08350.
- 10-Formyltetrahydrofolate => 5,10-Methenyltetrahydrofolate. 5,10-Methenyltetrahydrofolate + H2O <=> 10-Formyltetrahydrofolate + H+ (R01655, EC 3.5.4.9). Catalysed by methylenetetrahydrofolate dehydrogenase (NADP+) / methenyltetrahydrofolate cyclohydrolase: folD (LGQ02_07610).
- 5,10-Methenyltetrahydrofolate => 5,10-Methylenetetrahydrofolate. 5,10-Methylenetetrahydrofolate + NADP+ <=> 5,10-Methenyltetrahydrofolate + NADPH (R01220, EC 1.5.1.5). Catalysed by methylenetetrahydrofolate dehydrogenase (NADP+) / methenyltetrahydrofolate cyclohydrolase: folD.
- Propanoyl-CoA => Propenoyl-CoA. Electron-transferring flavoprotein + Propanoyl-CoA <=> Reduced electron-transferring flavoprotein + Propenoyl-CoA (R04432, EC 1.3.8.1). Catalysed by butyryl-CoA dehydrogenase: LGQ02_20130.
- 3-Oxopropanoate => Acetyl-CoA. 3-Oxopropanoate + CoA + NAD+ <=> Acetyl-CoA + CO2 + NADH + H+ (R00705, EC 1.2.1.18, 1.2.1.27). Catalysed by malonate-semialdehyde dehydrogenase (acetylating) / methylmalonate-semialdehyde dehydrogenase: LGQ02_11040, LGQ02_18710, LGQ02_18835.
- 3-Oxopropanoate => Acetyl-CoA. 3-Oxopropanoate + CoA + NADP+ <=> Acetyl-CoA + CO2 + NADPH + H+ (R00706, EC 1.2.1.18). Catalysed by malonate-semialdehyde dehydrogenase (acetylating) / methylmalonate-semialdehyde dehydrogenase: LGQ02_11040, LGQ02_18710, LGQ02_18835.
- Oxaloacetate => Phosphoenolpyruvate. ATP + Oxaloacetate <=> ADP + Phosphoenolpyruvate + CO2 (R00341, EC 4.1.1.49). Catalysed by phosphoenolpyruvate carboxykinase (ATP): pckA (LGQ02_16230).
- D-Ribose 5-phosphate <=> 5-Phospho-alpha-D-ribose 1-diphosphate. ATP + D-Ribose 5-phosphate <=> AMP + 5-Phospho-alpha-D-ribose 1-diphosphate (R01049, EC 2.7.6.1). Catalysed by ribose-phosphate pyrophosphokinase: LGQ02_00330, LGQ02_11770.
- (Z)-But-2-ene-1,2,3-tricarboxylate <=> (2S,3R)-3-Hydroxybutane-1,2,3-tricarboxylate. (2S,3R)-3-Hydroxybutane-1,2,3-tricarboxylate <=> (Z)-But-2-ene-1,2,3-tricarboxylate + H2O (R04425, EC 4.2.1.99). Catalysed by aconitate hydratase A / 2-methylisocitrate dehydratase: acnA.
- D-Glyceraldehyde => D-Glycerate. D-Glyceraldehyde + H2O + Oxidized ferredoxin <=> D-Glycerate + H+ + Reduced ferredoxin (R08571, EC 1.2.7.5). Catalysed by aldehyde:ferredoxin oxidoreductase: LGQ02_07935.
- Pyruvate => Acetyl-CoA. Pyruvate + CoA + NAD+ <=> Acetyl-CoA + CO2 + NADH + H+ (R00209, EC 1.2.1.104). Catalysed by pyruvate dehydrogenase E1 component subunit alpha: pdhA (LGQ02_06820), pdhA (LGQ02_13600); pyruvate dehydrogenase E1 component subunit beta: LGQ02_13595; dihydrolipoyl dehydrogenase: lpdA; pyruvate dehydrogenase E2 component (dihydrolipoyllysine-residue acetyltransferase): LGQ02_06830, LGQ02_13590.
- Butanoyl-CoA => Crotonoyl-CoA. Butanoyl-CoA + FAD <=> FADH2 + Crotonoyl-CoA (R01175, EC 1.3.8.1). Catalysed by butyryl-CoA dehydrogenase: LGQ02_20130.
- (S)-3-Hydroxybutanoyl-CoA <=> Acetoacetyl-CoA. (S)-3-Hydroxybutanoyl-CoA + NADP+ <=> Acetoacetyl-CoA + NADPH + H+ (R01976, EC 1.1.1.157). Catalysed by 3-hydroxybutyryl-CoA dehydrogenase: LGQ02_20140.
- 2-Oxoglutarate => Succinyl-CoA. 2-Oxoglutarate + CoA + NAD+ <=> Succinyl-CoA + CO2 + NADH + H+ (R08549, EC 1.2.1.105). Catalysed by 2-oxoglutarate dehydrogenase E1 component: LGQ02_09255; dihydrolipoyl dehydrogenase: lpdA; 2-oxoglutarate dehydrogenase E2 component (dihydrolipoamide succinyltransferase): odhB.
- alpha-D-Glucose 6-phosphate <=> beta-D-Fructose 6-phosphate (R02740, EC 5.3.1.9). Catalysed by glucose-6-phosphate isomerase: LGQ02_16960.
- L-Serine => Ammonia + Pyruvate. L-Serine <=> Pyruvate + Ammonia (R00220, EC 4.3.1.17). Catalysed by L-serine dehydratase: sdaAA (LGQ02_12990), sdaAB (LGQ02_12995).
- Formate => CO2. Formate + NAD+ <=> H+ + CO2 + NADH (R00519, EC 1.17.1.9). Catalysed by formate dehydrogenase major subunit: fdnG (LGQ02_16325); formate dehydrogenase iron-sulfur subunit: LGQ02_16320; formate dehydrogenase subunit gamma: LGQ02_16315.
- Formaldehyde => Formate. S-(Hydroxymethyl)glutathione + NAD+ <=> S-Formylglutathione + NADH + H+ (R06983, EC 1.1.1.284). Catalysed by S-(hydroxymethyl)glutathione dehydrogenase / alcohol dehydrogenase: LGQ02_17570.

Modules complete in this genome:
- Cysteine biosynthesis, serine => cysteine (M00021)
- Formaldehyde assimilation, ribulose monophosphate pathway (M00345)
- Citrate cycle, first carbon oxidation, oxaloacetate => 2-oxoglutarate (M00010)
- Citrate cycle, second carbon oxidation, 2-oxoglutarate => oxaloacetate (M00011)
- Glyoxylate cycle (M00012)
- Glycolysis, core module involving three-carbon compounds (M00002)
- PRPP biosynthesis, ribose-5P => PRPP (M00005)
- Glycolysis (Embden-Meyerhof pathway), glucose => pyruvate (M00001)
- Pentose phosphate pathway, non-oxidative phase, fructose-6P => ribose-5P (M00007)
- Glycine cleavage system (M00621)
- Phosphate acetyltransferase-acetate kinase pathway, acetyl-CoA => acetate (M00579)
- CAM (Crassulacean acid metabolism), dark (M00168)
- Pyruvate oxidation, pyruvate => acetyl-CoA (M00307)
